One subsystem of AGORA2 Staphylococcus aureus M0427, a genome-scale metabolic model of Staphylococcus aureus M0427, version 2.01: 8 reactions and 5 genes.

1. 1-deoxy-D-xylulose 5-phosphate synthase, EC 4.1.3.37
   Glyceraldehyde 3-phosphate + H+ + Pyruvate => CO2 + 1-deoxy-D-xylulose 5-phosphate  (cytosol)

2. geranylgeranyltranstransferase, EC 2.5.1.81
   2-trans,6-trans,10-trans-geranylgeranyl diphosphate(3-) + Isopentenyl diphosphate => all-trans-Pentaprenyl diphosphate + Diphosphate  (cytosol)
   Genes: U11_RS10790 or U11_RS10800

3. trans-pentaprenyltranstransferase, EC 2.5.1.90
   Isopentenyl diphosphate + all-trans-Pentaprenyl diphosphate => all-trans-Hexaprenyl diphosphate + Diphosphate  (cytosol)
   Genes: U11_RS10790 or U11_RS10800

4. trans-hexaprenyltranstransferase, EC 2.5.1.30
   all-trans-Hexaprenyl diphosphate + Isopentenyl diphosphate => all-trans-Heptaprenyl diphosphate + Diphosphate  (cytosol)
   Genes: U11_RS10790 and U11_RS10800

5. all-trans-Heptaprenyltransferase, EC 2.5.1.90
   all-trans-Heptaprenyl diphosphate + Isopentenyl diphosphate => all-trans-Octaprenyl diphosphate + Diphosphate  (cytosol)

6. 2-C-methyl-D-erythritol 4-phosphate cytidylyltransferase, EC 2.7.7.60
   2-C-methyl-D-erythritol 4-phosphate + CTP + H+ => 4-(cytidine 5-diphospho)-2-C-methyl-D-erythritol + Diphosphate  (cytosol)
   Genes: U11_RS04965 or U11_RS04945

7. 4-(cytidine 5-diphospho)-2-C-methyl-D-erythritol kinase, EC 2.7.1.148
   4-(cytidine 5-diphospho)-2-C-methyl-D-erythritol + ATP => 2-phospho-4-(cytidine 5-diphospho)-2-C-methyl-D-erythritol + ADP + H+  (cytosol)
   Genes: U11_RS06025

8. prenyl transferase, EC 2.5.1.30
   Farnesyl diphosphate + 4 Isopentenyl diphosphate => all-trans-Heptaprenyl diphosphate + 4 Diphosphate  (cytosol)

Genes: U11_RS06025, U11_RS10790, U11_RS10800, U11_RS04965, U11_RS04945

Subsystem: Terpenoid backbone biosynthesis